Streptomycin biosynthesis - Leptospira interrogans serovar Lai IPAV
KEGG pathway lie00521
Organism: Leptospira interrogans serovar Lai IPAV (Prokaryotes > Bacteria > Spirochaetota > Leptospira)
Derived from the reference map by orthology, which does not show that the pathway is active here.
Class: Metabolism > Biosynthesis of other secondary metabolites

[dTDP-L-Rha biosynthesis, Glc-1P => dTDP-L-Rha (module M00793, complete in this genome)]
1) D-Glucose 1-phosphate => dTDP-glucose. dTTP + D-Glucose 1-phosphate <=> Diphosphate + dTDP-glucose (R02328, EC 2.7.7.24). Catalysed by glucose-1-phosphate thymidylyltransferase: rfbA (LIF_A1347), LIF_A3044.
2) dTDP-glucose => dTDP-4-oxo-6-deoxy-D-glucose. dTDP-glucose <=> dTDP-4-oxo-6-deoxy-D-glucose + H2O (R06513, EC 4.2.1.46). Catalysed by dTDP-glucose 4,6-dehydratase: rfbB (LIF_A1346).
3) dTDP-4-oxo-6-deoxy-D-glucose <=> dTDP-4-dehydro-beta-L-rhamnose (R06514, EC 5.1.3.13). Catalysed by dTDP-4-dehydrorhamnose 3,5-epimerase: LIF_A1319, rfbC (LIF_A1344).
4) dTDP-4-dehydro-beta-L-rhamnose => dTDP-L-rhamnose. dTDP-L-rhamnose + NADP+ <=> dTDP-4-dehydro-beta-L-rhamnose + NADPH + H+ (R02777, EC 1.1.1.133). Catalysed by dTDP-4-dehydrorhamnose reductase: rfbD (LIF_A1345).

[Further reactions]
  D-Glucose 1-phosphate <=> D-Glucose 6-phosphate (R08639, EC 5.4.2.2). Catalysed by phosphoglucomutase: manB (LIF_A1752).
  1D-myo-Inositol 3-phosphate => myo-Inositol. 1D-myo-Inositol 3-phosphate + H2O <=> myo-Inositol + Orthophosphate (R01187, EC 3.1.3.25). Catalysed by myo-inositol-1(or 4)-monophosphatase: suhB (LIF_A0029), suhB (LIF_A0199), suhB (LIF_A1313), cysQ (LIF_A1889).
  D-Glucose => D-Glucose 6-phosphate. ATP + D-Glucose <=> ADP + D-Glucose 6-phosphate (R00299, EC 2.7.1.2). Catalysed by glucokinase: nagC (LIF_A1149).

[Modules complete in this genome]
  dTDP-L-Rha biosynthesis, Glc-1P => dTDP-L-Rha (M00793)
